One subsystem of Bifidobacterium longum DJO10A (maitevs/proyecto_redes), a genome-scale metabolic model of Bifidobacterium longum DJO10A: 18 reactions and 19 genes.
The model file names no subsystems; reactions are grouped by the subsystem or pathway that their identifiers have in BiGG, VMH, KEGG or MetaCyc, so a group may be only a fragment of its pathway.

reaction | equation | compartment | EC | gene rule | PMID
Glycine-cleavage complex | Dihydrolipolprotein + NAD+ -> H+ + Lipoylprotein + NADH | cytosol | 1.8.1.4 | 6666666_58915_peg_861 or 6666666_58915_peg_1024 or 6666666_58915_peg_1024 | -
Enolase | D-Glycerate 2-phosphate <-> H2O + Phosphoenolpyruvate | cytosol | 4.2.1.11 | 6666666_58915_peg_810 | -
Pyruvate Kinase | ADP + H+ + Phosphoenolpyruvate -> ATP-energy + Pyruvate | cytosol | 2.7.1.40 | 6666666_58915_peg_776 | -
Hexokinase (D-Glucose:ATP) | ATP-energy + D-glucose -> ADP + D-Glucose 6-phosphate + H+ | cytosol | 2.7.1.1, 2.7.1.2 | - | -
Glucose-6-Phosphate Isomerase | D-Glucose 6-phosphate <-> D-Fructose 6-phosphate | cytosol | 5.3.1.9 | 205913_11_peg_1003 | -
Beta-D-Glucose 6-phosphate ketol-isomerase | Beta-D-glucose-6-Phosphate <-> D-Fructose 6-phosphate | cytosol | 5.3.1.9 | 6666666_58915_peg_1065 | -
Phosphofructokinase | ATP-energy + D-Fructose 6-phosphate -> ADP + D-Fructose 1,6-bisphosphate + H+ | cytosol | 2.7.1.11 | - | -
Fructose-Bisphosphate Aldolase | D-Fructose 1,6-bisphosphate <-> Dihydroxyacetone phosphate + Glyceraldehyde 3-phosphate | cytosol | 4.1.2.13 | 6666666_58915_peg_1394 | -
Triose-Phosphate Isomerase | Dihydroxyacetone phosphate <-> Glyceraldehyde 3-phosphate | cytosol | 5.3.1.1 | 6666666_58915_peg_460 | -
Glyceraldehyde-3-Phosphate Dehydrogenase | Glyceraldehyde 3-phosphate + NAD+ + phosphate <-> 3-Phospho-D-glyceroyl phosphate + H+ + NADH | cytosol | 1.2.1.12, 1.2.1.59 | 6666666_58915_peg_255 | -
Phosphoglycerate Kinase | 3-Phospho-D-glycerate + ATP-energy <-> 3-Phospho-D-glyceroyl phosphate + ADP | cytosol | 2.7.2.3 | 6666666_58915_peg_459 | -
Acylphosphatase | 3-Phospho-D-glyceroyl phosphate + H2O -> 3-Phospho-D-glycerate + H+ + phosphate | cytosol | 3.6.1.7 | 6666666_58915_peg_177 | -
Phosphoglycerate Mutase | D-Glycerate 2-phosphate <-> 3-Phospho-D-glycerate | cytosol | 5.4.2.1, 5.4.2.11, 5.4.2.12 | 205913_11_peg_1533 or 6666666_58915_peg_1840 | -
Glucose-1-phosphate adenylyltransferase | ATP-energy + D-Glucose 1-phosphate + H+ -> ADP alpha-D-glucoside(2-) + Diphosphate | cytosol | 2.7.7.27 | 6666666_58915_peg_633 | -
L-Lactate Dehydrogenase | L-lactate + NAD+ <-> H+ + NADH + Pyruvate | cytosol | 1.1.1.27 | 6666666_58915_peg_462 or 6666666_58915_peg_192 | -
Pyruvate dehydrogenase (dihydrolipoamide dehydrogenase) | Dihydrolipoamide + NAD+ -> H+ + Lipoamide + NADH | cytosol | - | 6666666_58915_peg_861 or 6666666_58915_peg_1812 | -
D-Glyceraldehyde:NAD+ Oxidoreductase Ec:1.2.1.3 | D-Glyceraldehyde + H2O + NAD+ <-> D-glycerate + 2 H+ + NADH | cytosol | - | 6666666_58915_peg_919 | -
Polyphosphate glucokinase (EC 2.7.1.63) | D-glucose + Triphosphate(5-) -> D-Glucose 6-phosphate + H+ + Diphosphate | cytosol | - | 6666666_58915_peg_79 | -

Genes: 6666666_58915_peg_861, 6666666_58915_peg_1024, 6666666_58915_peg_810, 6666666_58915_peg_1394, 6666666_58915_peg_1065, 6666666_58915_peg_255, 205913_11_peg_1003, 6666666_58915_peg_459, 205913_11_peg_1533, 6666666_58915_peg_1840, 6666666_58915_peg_460, 6666666_58915_peg_177, 6666666_58915_peg_633, 6666666_58915_peg_462, 6666666_58915_peg_192, 6666666_58915_peg_1812, 6666666_58915_peg_776, 6666666_58915_peg_919, 6666666_58915_peg_79

Subsystem: Glycolysis / Gluconeogenesis